One subsystem of Lactobacillus jensenii 1153 (Tjmoutinho/Lactobacillus), a genome-scale metabolic model of Lactobacillus jensenii 1153: 3 reactions and 3 genes.
The model file names no subsystems; reactions are grouped by the subsystem or pathway that their identifiers have in BiGG, VMH, KEGG or MetaCyc, so a group may be only a fragment of its pathway.

reaction | equation | compartment | EC | gene rule | PMID
4-hydroxy-5-phenyltetrahydro-1,3-oxazin-2-one:NAD+ oxidoreductase | NAD + 4-Hydroxy-5-phenyltetrahydro-1,3-oxazin-2-one <=> NADH + H+ + 5-Phenyl-1,3-oxazinane-2,4-dione | cytosol | 1.1.1.1 | 440497_._10_._peg_._1475 or 440497_._10_._peg_._1571 or 440497_._10_._peg_._1573 | -
alcophosphamide:NAD+ oxidoreductase | NADH + H+ + Aldophosphamide <=> NAD + Alcophosphamide | cytosol | 1.1.1.1 | 440497_._10_._peg_._1475 or 440497_._10_._peg_._1571 or 440497_._10_._peg_._1573 | -
2-phenyl-1,3-propanediol monocarbamate:NAD+ oxidoreductase | NAD + 2-Phenyl-1,3-propanediol monocarbamate <=> NADH + H+ + 3-Carbamoyl-2-phenylpropionaldehyde | cytosol | 1.1.1.1 | 440497_._10_._peg_._1475 or 440497_._10_._peg_._1571 or 440497_._10_._peg_._1573 | -

Genes: 440497_._10_._peg_._1475, 440497_._10_._peg_._1571, 440497_._10_._peg_._1573

Subsystem: Drug metabolism - cytochrome P450